S-Adenosyl-L-Methionine Biosynthesis (SMP0429780)

Organism: Citrobacter freundii UCI 31
Category: Metabolite Pathway / Metabolic
Propagated by homology from SMP0000857

Summary
S-adenosyl-L-methionine biosynthesis(SAM) is synthesized in the cytosol of the cell from L-methionine and ATP. This reaction is catalyzed by methionine adenosyltransferase. L methione is taken up from the environment through a complex reaction coupled transport and then proceeds too synthesize the s adenosylmethionine through a adenosylmethionine synthase. S-adenosylmethionine then interacts with a hydrogen ion through an adenosylmethionine decarboxylase resulting in a carbon dioxide and a S-adenosyl 3-methioninamine. This compound interacts with a putrescine through a spermidine synthase resulting in a spermidine, a hydrogen ion and a S-methyl-5'-thioadenosine. The latter compound is degraded by interacting with a water molecule through a 5' methylthioadenosine nucleosidase resulting in an adenine and a S-methylthioribose which is then release into the environment